Fluorobenzoate degradation in Escherichia coli 10 0869
Subsystem of AGORA2 Escherichia coli 10 0869, a genome-scale metabolic model of Escherichia coli 10 0869, version 2.01. It holds 3 reactions and 1 gene.

1. 3-fluorocyclohexadiene-cis,cis-1,2-diol-1-carboxylate:NAD+oxidoreductase (decarboxylating) (3FCHDCOR)
   3-Fluorocyclohexadiene-cis,cis-1,2-diol-1-carboxylate + NAD+ → 3-Fluorocatechol + CO2 + NADH  (cytosol)
   Genes: WP_000347633.1

2. 4-fluorocyclohexadiene-cis,cis-1,2-diol-1-carboxylate:NAD+oxidoreductase (decarboxylating) (4FCHDCOR)
   4-Fluorocyclohexadiene-cis,cis-1,2-diol-1-carboxylate + NAD+ ⇌ 4-Fluorocatechol + CO2 + NADH  (cytosol)
   Genes: WP_000347633.1

3. 5-Fluorocyclohexadiene-cis,cis-1,2-diol-1-carboxylate:NAD+oxidoreductase (decarboxylating) (5FCHDCOR)
   5-Fluorocyclohexadiene-cis,cis-1,2-diol-1-carboxylate + NAD+ ⇌ 4-Fluorocatechol + CO2 + NADH  (cytosol)
   Genes: WP_000347633.1